One subsystem of 84112.0 (lanl/friendlyNets), a genome-scale metabolic model of Eggerthella lenta: 9 reactions and 5 genes.
The model file names no subsystems; reactions are grouped by the subsystem or pathway that their identifiers have in BiGG, VMH, KEGG or MetaCyc, so a group may be only a fragment of its pathway.

reaction | equation | compartment | EC | gene rule | PMID
ATP:2-amino-4-hydroxy-6-hydroxymethyl-7,8-dihydropteridine 6'-pyrophosphotransferase | 6-hydroxymethyl dihydropterin + ATP → AMP + H+ + 2-Amino-4-hydroxy-6-hydroxymethyl-7-8-dihydropteridinediphosphate | cytosol | 2.7.6.3 | BDF42581.1 | -
2-amino-4-hydroxy-6-hydroxymethyl-7,8-dihydropteridine-diphosphate:4-aminobenzoate 2-amino-4-hydroxydihydropteridine-6-methenyltransferase | ABEE + 2-Amino-4-hydroxy-6-hydroxymethyl-7-8-dihydropteridinediphosphate → PPi + H+ + Dihydropteroate | cytosol | 2.5.1.15 | BDF42581.1 or BDF42581.1 | -
2-amino-4-hydroxy-6-hydroxymethyl-7,8-dihydropteridine:4-aminobenzoate 2-amino-4-hydroxydihydropteridine-6-methenyltransferase | ABEE + 6-hydroxymethyl dihydropterin ⇌ H2O + Dihydropteroate | cytosol | 2.5.1.15 | BDF42581.1 or BDF42581.1 | -
7,8-dihydropteroate:L-glutamate ligase (ADP-forming) | ATP + L-Glutamate + Dihydropteroate → Dihydrofolate + ADP + Phosphate + H+ | cytosol | 6.3.2.12, 6.3.2.17 | BDF42476.1 and BDF42476.1 | -
GTP 8,9-hydrolase | H2O + GTP → Formamidopyrimidine nucleoside triphosphate | cytosol | 3.5.4.16 | BDF40109.1 | -
formamidopyrimidine nucleoside triphosphate amidohydrolase | Formamidopyrimidine nucleoside triphosphate + H2O ⇌ Formate + 2,5-Diaminopyrimidine nucleoside triphosphate + H+ | cytosol | 3.5.4.16 | BDF40109.1 | -
2,5-Diaminopyrimidine nucleoside triphosphate mutase | 2,5-Diaminopyrimidine nucleoside triphosphate ⇌ 2,5-Diamino-6-(5'-triphosphoryl-3',4'-trihydroxy-2'-oxopentyl)- amino-4-oxopyrimidine | cytosol | 3.5.4.16 | BDF41015.1 or BDF40109.1 | -
2-Amino-4-hydroxy-6-(erythro-1,2,3-trihydroxypropyl) dihydropteridine triphosphate hydrolase | 2,5-Diamino-6-(5'-triphosphoryl-3',4'-trihydroxy-2'-oxopentyl)- amino-4-oxopyrimidine → 7,8-Dihydroneopterin 3'-triphosphate + H2O | cytosol | 3.5.4.16 | BDF41593.1 or BDF40109.1 | -
Tetrahydrofolate:L-glutamate gamma-ligase (ADP-forming) | ATP + L-Glutamate + Tetrahydrofolate → THF-L-glutamate + ADP + Phosphate + H+ | cytosol | 6.3.2.17 | BDF42476.1 | -

Genes: BDF42581.1, BDF41593.1, BDF40109.1, BDF41015.1, BDF42476.1

Subsystem: Folate biosynthesis